Nitrogen metabolism in an organism or community that the file does not name
Subsystem of lane122s000521_bin.1.s (franciscozorrilla/soil_auxo), a genome-scale metabolic model of an organism or community that the file does not name. It holds 13 reactions and 5 genes.
The model file names no subsystems; reactions are grouped by the subsystem or pathway that their identifiers have in BiGG, VMH, KEGG or MetaCyc, so a group may be only a fragment of its pathway.

1. Agmatine deaminase (AGMDA), EC 3.5.3.12
   Agmatine + H2O => N-Carbamoylputrescine + Ammonium  (cytosol)
   Genes: NODE_19_length_92594_cov_102_813926_59

2. N-carbamoylputrescine amidohydrolase (CBPAH)
   N-Carbamoylputrescine + 2 H2O + H+ => Bicarbonate + Ammonium + Putrescine  (cytosol)

3. Urea carboxylase (UREASE), EC 6.3.4.6
   ATP + Bicarbonate + Urea <=> ADP + Allophanate + H+ + Phosphate  (cytosol)
   Genes: NODE_2_length_626052_cov_98_809841_600

4. Allophanate hydrolase (ALPHNH), EC 3.5.1.54
   Allophanate + H2O + 3 H+ => 2 CO2 + 2 Ammonium  (cytosol)
   Genes: NODE_2_length_626052_cov_98_809841_600

5. Allantoinase (ALLTN), EC 3.5.2.5
   Allantoin + H2O => Allantoate + H+  (cytosol)

6. ANDO2
   Anthranilate + NADPH + O2 + 2 H+ => Catechol + CO2 + NADP+ + Ammonia  (cytosol)

7. NADH:flavorubredoxin oxidoreductase (NHFRBO), EC 1.7.1.14
   H+ + NADH + 2 Nitric oxide => H2O + Nitrous oxide + NAD+  (cytosol)
   Genes: NODE_5_length_284502_cov_90_613058_150

8. Nitrous oxide reductase (nadh) (N2OR), EC 1.7.99.6
   H+ + Nitrous oxide + NADH => H2O + Nitrogen + NAD+  (cytosol)
   Genes: NODE_6_length_283927_cov_100_178531_24

9. Nitrate reductase (Ubiquinol-8) (NO3R1bpp)
   Nitrate [periplasm] + Ubiquinol-8 [cytosol] => H2O [periplasm] + Nitrite [periplasm] + Ubiquinone-8 [cytosol]

10. Nitrite Reductase (Ubiquinole-8, periplasm) (NTRIR3pp)
   2 H+ [periplasm] + Nitrite [periplasm] + 3 Ubiquinol-8 [cytosol] => 2 H2O [periplasm] + Ammonium [periplasm] + 3 Ubiquinone-8 [cytosol]

11. Nitric oxide dioxygenase (NODOx), EC 1.14.12.17
   NADH + 2 Nitric oxide + 2 O2 => H+ + NAD+ + 2 Nitrate  (cytosol)
   Genes: NODE_1_length_1184269_cov_106_342662_560

12. Nitric oxide dioxygenase (NODOy), EC 1.14.12.17
   NADPH + 2 Nitric oxide + 2 O2 => H+ + NADP+ + 2 Nitrate  (cytosol)
   Genes: NODE_1_length_1184269_cov_106_342662_560

13. Ureidoglycolate hydrolase (UGLYCH), EC 3.5.1.116, 3.5.3.19
   H2O + 2 H+ + (-)-Ureidoglycolate => CO2 + Glyoxylate + 2 Ammonium  (cytosol)